Citric Acid Cycle in Leptospira biflexa serovar Patoc strain 'Patoc 1 (Paris)'
Subsystem of KBase model GCF_000017685.1, a genome-scale metabolic model of Leptospira biflexa serovar Patoc strain 'Patoc 1 (Paris)'. It holds 3 reactions and 4 genes.
The model file names no subsystems; reactions are grouped by the subsystem or pathway that their identifiers have in BiGG, VMH, KEGG or MetaCyc, so a group may be only a fragment of its pathway.

reaction | equation | compartment | EC | gene rule | PMID
rxn08528_c0: fumarate reductase | Fumarate + 2-Demethylmenaquinol 8 ⇌ Succinate + 2-Demethylmenaquinone 8 | cytosol | 1.3.99.1 | (LEPBI_RS15350 and LEPBI_RS08390) or (LEPBI_RS15350 and LEPBI_RS08395 and LEPBI_RS08390) | -
rxn08527_c0: fumarate reductase | Fumarate + Menaquinol 8 ⇌ Succinate + Menaquinone 8 | cytosol | 1.3.99.1 | (LEPBI_RS15350 and LEPBI_RS08390) or (LEPBI_RS15350 and LEPBI_RS08395 and LEPBI_RS08390) | -
rxn08901_c0: Malate dehydrogenase (menaquinone 8 as acceptor) | L-Malate + Menaquinone 8 → Oxaloacetate + Menaquinol 8 | cytosol | 1.1.99.16 | LEPBI_RS05270 | -